One subsystem of Path2Models BMID000000142637, a genome-scale metabolic model of Streptomyces sp. PAMC26508: 19 reactions and 28 genes.
The model assigns no subsystems; reactions are grouped by the KEGG pathway of their KEGG reaction, so a group may be only a fragment of its pathway. Arrows are two-way because the pipeline did not curate directions.

1. D-fructose-1,6-bisphosphate D-glyceraldehyde-3-phosphate-lyase (glycerone-phosphate-forming), EC 4.1.2.13
   D-fructofuranose 1,6-bisphosphate(4-) <=> D-glyceraldehyde 3-phosphate + glycerone phosphate  (intracellular)
   Genes: F750_2709 or F750_3390

2. D-glyceraldehyde-3-phosphate:NAD+ oxidoreductase (phosphorylating), EC 1.2.1.12, 1.2.1.13, 1.2.1.59
   H(+) + NADH(2-) + 3-phosphonato-D-glyceroyl phosphate(4-) <=> D-glyceraldehyde 3-phosphate + NAD(+) + phosphate  (intracellular)
   Genes: F750_0720 or F750_1803

3. D-glyceraldehyde-3-phosphate aldose-ketose-isomerase, EC 5.3.1.1
   glycerone phosphate <=> D-glyceraldehyde 3-phosphate  (intracellular)
   Genes: F750_1801 or F750_3090

4. Sedoheptulose-7-phosphate:D-glyceraldehyde-3-phosphate glycolaldehyde transferase, EC 2.2.1.1
   sedoheptulose 7-phosphate(2-) + D-glyceraldehyde 3-phosphate <=> D-xylulose 5-phosphate(2-) + D-ribose 5-phosphate  (intracellular)
   Genes: F750_0889 or F750_1791 or F750_6282 or F750_6283 or F750_6907 or F750_6908

5. D-ribose-5-phosphate aldose-ketose-isomerase, EC 5.3.1.20, 5.3.1.6
   D-ribulose 5-phosphate(2-) <=> D-ribose 5-phosphate  (intracellular)
   Genes: F750_2459 or F750_3089

6. D-Ribulose-5-phosphate 3-epimerase, EC 5.1.3.1
   D-xylulose 5-phosphate(2-) <=> D-ribulose 5-phosphate(2-)  (intracellular)
   Genes: F750_1222

7. D-Fructose 6-phosphate:D-glyceraldehyde-3-phosphate glycolaldehyde transferase, EC 2.2.1.1
   D-xylulose 5-phosphate(2-) + D-erythrose 4-phosphate(2-) <=> D-glyceraldehyde 3-phosphate + beta-D-fructofuranose 6-phosphate(2-)  (intracellular)
   Genes: F750_0889 or F750_1791 or F750_6282 or F750_6283 or F750_6907 or F750_6908

8. D-glyceraldehyde-3-phosphate:NADP+ oxidoreductase (phosphorylating), EC 1.2.1.13, 1.2.1.59
   H(+) + 3-phosphonato-D-glyceroyl phosphate(4-) + NADPH <=> NADP(+) + D-glyceraldehyde 3-phosphate + phosphate  (intracellular)
   Genes: F750_0720 or F750_1803

9. (S)-malate:NADP+ oxidoreductase, EC 1.1.1.299, 1.1.1.82
   H(+) + oxaloacetate + NADPH <=> NADP(+) + (S)-malate  (intracellular)
   Genes: F750_4388

10. (S)-malate:NAD+ oxidoreductase, EC 1.1.1.299, 1.1.1.37, 1.1.1.38
   H(+) + NADH(2-) + oxaloacetate <=> NAD(+) + (S)-malate  (intracellular)
   Genes: F750_4388

11. (S)-malate:NAD+ oxidoreductase (decarboxylating), EC 1.1.1.38, 1.1.1.39, 1.1.1.40, 4.1.1.3
   NAD(+) + (S)-malate <=> NADH(2-) + CO(2) + pyruvate  (intracellular)
   Genes: F750_2781 or F750_4800

12. phosphate:oxaloacetate carboxy-lyase (adding phosphate;phosphoenolpyruvate-forming), EC 4.1.1.31
   H(+) + oxaloacetate + phosphate <=> CO(2) + H2O + phosphoenolpyruvate  (intracellular)
   Genes: F750_2970 or F750_4521

13. ATP:oxaloacetate carboxy-lyase (transphosphorylating;phosphoenolpyruvate-forming), EC 4.1.1.49
   CO(2) + ADP + phosphoenolpyruvate <=> ATP + oxaloacetate  (intracellular)
   Genes: F750_2970 or F750_4521

14. L-Aspartate:2-oxoglutarate aminotransferase, EC 2.6.1.1
   oxaloacetate + L-glutamate <=> 2-oxoglutarate + L-aspartate(1-)  (intracellular)
   Genes: F750_1824 or F750_4523

15. L-Alanine:2-oxoglutarate aminotransferase, EC 2.6.1.2
   pyruvate + L-glutamate <=> 2-oxoglutarate + L-alanine zwitterion  (intracellular)
   Genes: F750_1824 or F750_4523 or F750_1626

16. ATP:pyruvate,phosphate phosphotransferase, EC 2.7.9.1
   pyruvate + ATP + phosphate <=> H(+) + diphosphate(3-) + AMP + phosphoenolpyruvate  (intracellular)
   Genes: F750_2339

17. D-Fructose-1,6-bisphosphate 1-phosphohydrolase, EC 3.1.3.11
   H2O + D-fructofuranose 1,6-bisphosphate(4-) <=> beta-D-fructofuranose 6-phosphate(2-) + phosphate  (intracellular)
   Genes: F750_4587 or F750_0976 or F750_4924

18. Sedoheptulose 1,7-bisphosphate D-glyceraldehyde-3-phosphate-lyase, EC 4.1.2.-, 4.1.2.13
   D-erythrose 4-phosphate(2-) + glycerone phosphate <=> sedoheptulose 1,7-bisphosphate(4-)  (intracellular)
   Genes: F750_2709 or F750_3390

19. ATP:3-phospho-D-glycerate 1-phosphotransferase, EC 2.7.2.3
   3-phosphonato-D-glyceroyl phosphate(4-) + ADP <=> 3-phospho-D-glycerate + ATP  (intracellular)
   Genes: F750_1802

Genes: F750_2709, F750_3390, F750_0720, F750_1803, F750_1801, F750_3090, F750_4587, F750_0976, F750_4924, F750_1802, F750_4388, F750_0889, F750_1791, F750_6282, F750_6283, F750_6907, F750_6908, F750_2459, F750_3089, F750_1222, F750_1824, F750_4523, F750_1626, F750_2970, F750_4521, F750_2339, F750_2781, F750_4800

Subsystem: Carbon fixation in photosynthetic organisms